# Biosynthesis of cofactors - Peribacillus simplex (part 1 of 2)
KEGG pathway bsj01240
Organism: Peribacillus simplex (Prokaryotes > Bacteria > Bacilli > Peribacillus)
The steps and any description are KEGG's general ones. This genome's genes are matched to them by orthology.
Class: Pathway map

Cobalamin biosynthesis, cobyrinate a,c-diamide => cobalamin (module M00122, complete in this genome):
(1) Cob(II)yrinate a,c diamide => Adenosyl cobyrinate a,c diamide. 2 ATP + 2 Cob(II)yrinate a,c diamide + [Reduced NADPH---hemoprotein reductase] <=> 2 Triphosphate + 2 Adenosyl cobyrinate a,c diamide + [Oxidized NADPH---hemoprotein reductase] (R12184, EC 2.5.1.17). Catalysed by cob(I)alamin adenosyltransferase: UP17_24545; cob(I)alamin adenosyltransferase: UP17_10460.
(2) Adenosyl cobyrinate a,c diamide => Adenosyl cobyrinate hexaamide. Adenosyl cobyrinate a,c diamide + 4 L-Glutamine + 4 ATP + 4 H2O <=> Adenosyl cobyrinate hexaamide + 4 L-Glutamate + 4 Orthophosphate + 4 ADP (R05225, EC 6.3.5.10). Catalysed by adenosylcobyric acid synthase: UP17_10465.
(3) Adenosyl cobyrinate hexaamide => Adenosyl cobinamide. ATP + Adenosyl cobyrinate hexaamide + (R)-1-Aminopropan-2-ol <=> ADP + Orthophosphate + Adenosyl cobinamide (R07302, EC 6.3.1.10). Catalysed by adenosylcobinamide-phosphate synthase: UP17_24575.
(4) Adenosyl cobinamide => Adenosyl cobinamide phosphate. Adenosyl cobinamide + ATP <=> Adenosyl cobinamide phosphate + ADP (R05221, EC 2.7.1.156). Catalysed by adenosylcobinamide kinase / adenosylcobinamide-phosphate guanylyltransferase: UP17_24565. Alternatively: Adenosyl cobinamide + GTP <=> Adenosyl cobinamide phosphate + GDP (R06558, EC 2.7.1.156). Catalysed by adenosylcobinamide kinase / adenosylcobinamide-phosphate guanylyltransferase: UP17_24565.
  Alternative to steps 3-4: Adenosyl cobyrinate hexaamide => Adenosyl cobinamide phosphate. Adenosyl cobyrinate hexaamide + D-1-Aminopropan-2-ol O-phosphate + ATP <=> Adenosyl cobinamide phosphate + ADP + Orthophosphate (R06529, EC 6.3.1.10). Catalysed by adenosylcobinamide-phosphate synthase: UP17_24575.
(5) Adenosyl cobinamide phosphate => Adenosine-GDP-cobinamide. Adenosyl cobinamide phosphate + GTP <=> Adenosine-GDP-cobinamide + Diphosphate (R05222, EC 2.7.7.62). Catalysed by adenosylcobinamide kinase / adenosylcobinamide-phosphate guanylyltransferase: UP17_24565.
(6) New starting compound: Dimethylbenzimidazole => N1-(5-Phospho-alpha-D-ribosyl)-5,6-dimethylbenzimidazole. Nicotinate D-ribonucleotide + Dimethylbenzimidazole <=> Nicotinate + N1-(5-Phospho-alpha-D-ribosyl)-5,6-dimethylbenzimidazole + H+ (R04148, EC 2.4.2.21). Catalysed by nicotinate-nucleotide--dimethylbenzimidazole phosphoribosyltransferase: UP17_04560.
(7) N1-(5-Phospho-alpha-D-ribosyl)-5,6-dimethylbenzimidazole => alpha-Ribazole. N1-(5-Phospho-alpha-D-ribosyl)-5,6-dimethylbenzimidazole + H2O <=> alpha-Ribazole + Orthophosphate (R04594, EC 3.1.3.73). Catalysed by alpha-ribazole phosphatase: UP17_24555.
(8) Adenosine-GDP-cobinamide + alpha-Ribazole => Cobamide coenzyme. Cobamide coenzyme + GMP <=> Adenosine-GDP-cobinamide + alpha-Ribazole (R05223, EC 2.7.8.26). Catalysed by adenosylcobinamide-GDP ribazoletransferase: UP17_24560.

Pimeloyl-ACP biosynthesis, BioC-BioH pathway, malonyl-ACP => pimeloyl-ACP (module M00572, complete in this genome):
(1) Malonyl-[acyl-carrier protein] => Malonyl-[acp] methyl ester. S-Adenosyl-L-methionine + Malonyl-[acyl-carrier protein] <=> S-Adenosyl-L-homocysteine + Malonyl-[acp] methyl ester (R09543, EC 2.1.1.197). Catalysed by malonyl-CoA O-methyltransferase: UP17_02265.
(2) Malonyl-[acp] methyl ester => 3-Ketoglutaryl-[acp] methyl ester. Malonyl-[acp] methyl ester + Malonyl-[acyl-carrier protein] <=> 3-Ketoglutaryl-[acp] methyl ester + CO2 + Acyl-carrier protein (R10115, EC 2.3.1.179). Catalysed by 3-oxoacyl-[acyl-carrier-protein] synthase II: UP17_05960, UP17_19760.
(3) 3-Ketoglutaryl-[acp] methyl ester => 3-Hydroxyglutaryl-[acp] methyl ester. 3-Ketoglutaryl-[acp] methyl ester + NADPH + H+ <=> 3-Hydroxyglutaryl-[acp] methyl ester + NADP+ (R10116, EC 1.1.1.100). Catalysed by 3-oxoacyl-[acyl-carrier protein] reductase: UP17_03020, UP17_06800, UP17_07605, fabG (UP17_08135), fabG (UP17_14095).
(4) 3-Hydroxyglutaryl-[acp] methyl ester => Enoylglutaryl-[acp] methyl ester. 3-Hydroxyglutaryl-[acp] methyl ester <=> Enoylglutaryl-[acp] methyl ester + H2O (R10117, EC 4.2.1.59). Catalysed by 3-hydroxyacyl-[acyl-carrier-protein] dehydratase: UP17_20355, UP17_24025.
(5) Enoylglutaryl-[acp] methyl ester => Glutaryl-[acp] methyl ester. Enoylglutaryl-[acp] methyl ester + NADPH + H+ <=> Glutaryl-[acp] methyl ester + NADP+ (R10118, EC 1.3.1.10). Catalysed by enoyl-[acyl-carrier protein] reductase I: UP17_06075.
(6) Glutaryl-[acp] methyl ester => 3-Ketopimeloyl-[acp] methyl ester. Glutaryl-[acp] methyl ester + Malonyl-[acyl-carrier protein] <=> 3-Ketopimeloyl-[acp] methyl ester + CO2 + Acyl-carrier protein (R10119, EC 2.3.1.179). Catalysed by 3-oxoacyl-[acyl-carrier-protein] synthase II: UP17_05960, UP17_19760.
(7) 3-Ketopimeloyl-[acp] methyl ester => 3-Hydroxypimeloyl-[acp] methyl ester. 3-Ketopimeloyl-[acp] methyl ester + NADPH + H+ <=> 3-Hydroxypimeloyl-[acp] methyl ester + NADP+ (R10120, EC 1.1.1.100). Catalysed by 3-oxoacyl-[acyl-carrier protein] reductase: UP17_03020, UP17_06800, UP17_07605, fabG.
(8) 3-Hydroxypimeloyl-[acp] methyl ester => Enoylpimeloyl-[acp] methyl ester. 3-Hydroxypimeloyl-[acp] methyl ester <=> Enoylpimeloyl-[acp] methyl ester + H2O (R10121, EC 4.2.1.59). Catalysed by 3-hydroxyacyl-[acyl-carrier-protein] dehydratase: UP17_20355, UP17_24025.
(9) Enoylpimeloyl-[acp] methyl ester => Pimeloyl-[acyl-carrier protein] methyl ester. Enoylpimeloyl-[acp] methyl ester + NADPH + H+ <=> Pimeloyl-[acyl-carrier protein] methyl ester + NADP+ (R10122, EC 1.3.1.10). Catalysed by enoyl-[acyl-carrier protein] reductase I: UP17_06075.
(10) Pimeloyl-[acyl-carrier protein] methyl ester => Pimeloyl-[acyl-carrier protein]. Pimeloyl-[acyl-carrier protein] methyl ester + H2O <=> Pimeloyl-[acyl-carrier protein] + Methanol (R09725, EC 3.1.1.85). Catalysed by pimeloyl-[acyl-carrier protein] methyl ester esterase: UP17_02270.

Menaquinone biosynthesis, chorismate (+ polyprenyl-PP) => menaquinol (module M00116, complete in this genome):
(1) Chorismate <=> Isochorismate (R01717, EC 5.4.4.2). Catalysed by menaquinone-specific isochorismate synthase: UP17_22195.
(2) Isochorismate => 2-Succinyl-5-enolpyruvyl-6-hydroxy-3-cyclohexene-1-carboxylate. Isochorismate + 2-Oxoglutarate <=> 2-Succinyl-5-enolpyruvyl-6-hydroxy-3-cyclohexene-1-carboxylate + CO2 (R08165, EC 2.2.1.9). Catalysed by 2-succinyl-5-enolpyruvyl-6-hydroxy-3-cyclohexene-1-carboxylate synthase: UP17_22190.
(3) 2-Succinyl-5-enolpyruvyl-6-hydroxy-3-cyclohexene-1-carboxylate => (1R,6R)-6-Hydroxy-2-succinylcyclohexa-2,4-diene-1-carboxylate. 2-Succinyl-5-enolpyruvyl-6-hydroxy-3-cyclohexene-1-carboxylate <=> (1R,6R)-6-Hydroxy-2-succinylcyclohexa-2,4-diene-1-carboxylate + Pyruvate (R08166, EC 4.2.99.20). Catalysed by 2-succinyl-6-hydroxy-2,4-cyclohexadiene-1-carboxylate synthase: UP17_22185.
(4) (1R,6R)-6-Hydroxy-2-succinylcyclohexa-2,4-diene-1-carboxylate => 2-Succinylbenzoate. 2-Succinylbenzoate + H2O <=> (1R,6R)-6-Hydroxy-2-succinylcyclohexa-2,4-diene-1-carboxylate (R04031, EC 4.2.1.113). Catalysed by o-succinylbenzoate synthase: UP17_04725, UP17_09500, UP17_22170.
(5) 2-Succinylbenzoate => 2-Succinylbenzoyl-CoA. ATP + 2-Succinylbenzoate + CoA <=> AMP + Diphosphate + 2-Succinylbenzoyl-CoA (R04030, EC 6.2.1.26). Catalysed by o-succinylbenzoate---CoA ligase: UP17_22175.
(6) 2-Succinylbenzoyl-CoA => 1,4-Dihydroxy-2-naphthoyl-CoA. 2-Succinylbenzoyl-CoA <=> 1,4-Dihydroxy-2-naphthoyl-CoA + H2O (R07263, EC 4.1.3.36). Catalysed by naphthoate synthase: UP17_22180.
(7) 1,4-Dihydroxy-2-naphthoyl-CoA => 1,4-Dihydroxy-2-naphthoate. 1,4-Dihydroxy-2-naphthoyl-CoA + H2O <=> 1,4-Dihydroxy-2-naphthoate + CoA (R07262, EC 3.1.2.28). Catalysed by 1,4-dihydroxy-2-naphthoyl-CoA hydrolase: UP17_22920.
(8) 1,4-Dihydroxy-2-naphthoate + all-trans-Polyprenyl diphosphate => Demethylmenaquinol. all-trans-Polyprenyl diphosphate + 1,4-Dihydroxy-2-naphthoate <=> Demethylmenaquinol + Diphosphate + CO2 (R10757, EC 2.5.1.74). Catalysed by 1,4-dihydroxy-2-naphthoate polyprenyltransferase: UP17_22200.
(9) Demethylmenaquinol => Menaquinol. Demethylmenaquinol + S-Adenosyl-L-methionine <=> Menaquinol + S-Adenosyl-L-homocysteine (R09736, EC 2.1.1.163). Catalysed by demethylmenaquinone methyltransferase / 2-methoxy-6-polyprenyl-1,4-benzoquinol methylase: UP17_15405.

Heme biosynthesis, bacteria, glutamyl-tRNA => coproporphyrin III => heme (module M00926, complete in this genome):
(1) L-Glutamyl-tRNA(Glu) => (S)-4-Amino-5-oxopentanoate. L-Glutamyl-tRNA(Glu) + NADPH + H+ <=> (S)-4-Amino-5-oxopentanoate + tRNA(Glu) + NADP+ (R04109, EC 1.2.1.70). Catalysed by glutamyl-tRNA reductase: UP17_17670.
(2) (S)-4-Amino-5-oxopentanoate => 5-Aminolevulinate. 5-Aminolevulinate <=> (S)-4-Amino-5-oxopentanoate (R02272, EC 5.4.3.8). Catalysed by glutamate-1-semialdehyde 2,1-aminomutase: UP17_03865, UP17_17645.
(3) 5-Aminolevulinate => Porphobilinogen. 2 5-Aminolevulinate <=> Porphobilinogen + 2 H2O (R00036, EC 4.2.1.24). Catalysed by porphobilinogen synthase: UP17_17650.
(4) Porphobilinogen => Hydroxymethylbilane. 4 Porphobilinogen + H2O <=> Hydroxymethylbilane + 4 Ammonia (R00084, EC 2.5.1.61). Catalysed by hydroxymethylbilane synthase: UP17_17660.
(5) Hydroxymethylbilane => Uroporphyrinogen III. Hydroxymethylbilane <=> Uroporphyrinogen III + H2O (R03165, EC 4.2.1.75). Catalysed by uroporphyrinogen-III synthase: UP17_17655, UP17_18635; uroporphyrinogen III methyltransferase / synthase: UP17_18630.
(6) Uroporphyrinogen III => Coproporphyrinogen III. Uroporphyrinogen III <=> Coproporphyrinogen III + 4 CO2 (R03197, EC 4.1.1.37). Catalysed by uroporphyrinogen decarboxylase: UP17_05625.
(7) Coproporphyrinogen III => Coproporphyrin III. Coproporphyrinogen III + 3 Oxygen <=> Coproporphyrin III + 3 Hydrogen peroxide (R04178, EC 1.3.3.15). Catalysed by protoporphyrinogen/coproporphyrinogen III oxidase: UP17_01110.
(8) Coproporphyrin III => Fe-coproporphyrin III. Fe-coproporphyrin III + 2 H+ <=> Coproporphyrin III + Fe2+ (R11329, EC 4.99.1.9). Catalysed by protoporphyrin/coproporphyrin ferrochelatase: UP17_05630.
(9) Fe-coproporphyrin III => Heme. Fe-coproporphyrin III + 2 Hydrogen peroxide <=> Heme + 2 CO2 + 4 H2O (R11522, EC 1.3.98.5). Catalysed by hydrogen peroxide-dependent heme synthase: UP17_24425.

Siroheme biosynthesis, glutamyl-tRNA => siroheme (module M00846, complete in this genome):
(1) L-Glutamyl-tRNA(Glu) => (S)-4-Amino-5-oxopentanoate. Reaction R04109 (UP17_17670), as in step 1 of module M00926.
(2) (S)-4-Amino-5-oxopentanoate => 5-Aminolevulinate. Reaction R02272 (UP17_03865, UP17_17645), as in step 2 of module M00926.
(3) 5-Aminolevulinate => Porphobilinogen. Reaction R00036 (UP17_17650), as in step 3 of module M00926.
(4) Porphobilinogen => Hydroxymethylbilane. Reaction R00084 (UP17_17660), as in step 4 of module M00926.
(5) Hydroxymethylbilane => Uroporphyrinogen III. Reaction R03165 (UP17_17655, UP17_18635, UP17_18630), as in step 5 of module M00926.
(6) Uroporphyrinogen III => Precorrin 2. 2 S-Adenosyl-L-methionine + Uroporphyrinogen III <=> 2 S-Adenosyl-L-homocysteine + Precorrin 2 (R03194, EC 2.1.1.107). Catalysed by uroporphyrin-III C-methyltransferase: UP17_12940; uroporphyrinogen III methyltransferase / synthase: UP17_18630.
(7) Precorrin 2 => Sirohydrochlorin. Precorrin 2 + NAD+ <=> Sirohydrochlorin + NADH + H+ (R03947, EC 1.3.1.76). Catalysed by precorrin-2 dehydrogenase: UP17_12930.
(8) Sirohydrochlorin => Siroheme. Siroheme + 2 H+ <=> Fe2+ + Sirohydrochlorin (R02864, EC 4.99.1.4). Catalysed by sirohydrochlorin ferrochelatase: UP17_12935.

Tetrahydrofolate biosynthesis, GTP => THF (module M00126, complete in this genome):
(1) GTP => Formamidopyrimidine nucleoside triphosphate. GTP + H2O <=> Formamidopyrimidine nucleoside triphosphate (R00428, EC 3.5.4.16). Catalysed by GTP cyclohydrolase IA: UP17_15420.
(2) Formamidopyrimidine nucleoside triphosphate => 2,5-Diaminopyrimidine nucleoside triphosphate. Formamidopyrimidine nucleoside triphosphate + H2O <=> 2,5-Diaminopyrimidine nucleoside triphosphate + Formate (R05046, EC 3.5.4.16). Catalysed by GTP cyclohydrolase IA: UP17_15420.
(3) 2,5-Diaminopyrimidine nucleoside triphosphate <=> 2,5-Diamino-6-(5'-triphosphoryl-3',4'-trihydroxy-2'-oxopentyl)-amino-4-oxopyrimidine (R05048, EC 3.5.4.16). Catalysed by GTP cyclohydrolase IA: UP17_15420.
(4) 2,5-Diamino-6-(5'-triphosphoryl-3',4'-trihydroxy-2'-oxopentyl)-amino-4-oxopyrimidine => 7,8-Dihydroneopterin 3'-triphosphate. 7,8-Dihydroneopterin 3'-triphosphate + H2O <=> 2,5-Diamino-6-(5'-triphosphoryl-3',4'-trihydroxy-2'-oxopentyl)-amino-4-oxopyrimidine (R04639, EC 3.5.4.16). Catalysed by GTP cyclohydrolase IA: UP17_15420.
(5) 7,8-Dihydroneopterin 3'-triphosphate => Dihydroneopterin phosphate. Reaction R04638. No gene is listed for this step.
(6) Dihydroneopterin phosphate => 7,8-Dihydroneopterin. Reaction R04621. No gene is listed for this step.
  Alternative to steps 5-6: 7,8-Dihydroneopterin 3'-triphosphate => 7,8-Dihydroneopterin. 7,8-Dihydroneopterin 3'-triphosphate + 3 H2O <=> 7,8-Dihydroneopterin + 3 Orthophosphate (R04620, EC 3.1.3.1). Catalysed by alkaline phosphatase: UP17_22595; alkaline phosphatase D: UP17_09705.
(7) 7,8-Dihydroneopterin => 6-(Hydroxymethyl)-7,8-dihydropterin. 7,8-Dihydroneopterin <=> Glycolaldehyde + 6-(Hydroxymethyl)-7,8-dihydropterin (R03504, EC 4.1.2.25). Catalysed by 7,8-dihydroneopterin aldolase/epimerase/oxygenase: UP17_00430.
(8) 6-(Hydroxymethyl)-7,8-dihydropterin => 6-Hydroxymethyl-7,8-dihydropterin diphosphate. ATP + 6-(Hydroxymethyl)-7,8-dihydropterin <=> AMP + 6-Hydroxymethyl-7,8-dihydropterin diphosphate (R03503, EC 2.7.6.3). Catalysed by 2-amino-4-hydroxy-6-hydroxymethyldihydropteridine diphosphokinase: UP17_00435.
(9) From the product of step 7: 6-(Hydroxymethyl)-7,8-dihydropterin => Dihydropteroate. 6-(Hydroxymethyl)-7,8-dihydropterin + 4-Aminobenzoate <=> Dihydropteroate + H2O (R03066, EC 2.5.1.15). Catalysed by dihydropteroate synthase: UP17_00425.
(10) From the product of step 8: 6-Hydroxymethyl-7,8-dihydropterin diphosphate => Dihydropteroate. 6-Hydroxymethyl-7,8-dihydropterin diphosphate + 4-Aminobenzoate <=> Diphosphate + Dihydropteroate (R03067, EC 2.5.1.15). Catalysed by dihydropteroate synthase: UP17_00425.
(11) Dihydropteroate => Dihydrofolate. ATP + Dihydropteroate + L-Glutamate <=> ADP + Orthophosphate + Dihydrofolate (R02237, EC 6.3.2.12, 6.3.2.17). Catalysed by dihydrofolate synthase / folylpolyglutamate synthase: UP17_17610.
(12) Dihydrofolate <=> Tetrahydrofolate. Tetrahydrofolate + NAD+ <=> Dihydrofolate + NADH + H+ (R00936, EC 1.5.1.3). Catalysed by dihydrofolate reductase: UP17_14365. Alternatively: Tetrahydrofolate + NADP+ <=> Dihydrofolate + NADPH + H+ (R00939, EC 1.5.1.3). Catalysed by dihydrofolate reductase: UP17_14365.

NAD biosynthesis, aspartate => quinolinate => NAD (module M00115, complete in this genome):
(1) L-Aspartate => Iminoaspartate. L-Aspartate + Oxygen <=> Iminoaspartate + Hydrogen peroxide (R00481, EC 1.4.3.16). Catalysed by L-aspartate oxidase: UP17_17480. Alternatively: L-Aspartate + NAD+ <=> Iminoaspartate + NADH + H+ (R07410, EC 1.4.1.21). Catalysed by aspartate dehydrogenase: UP17_10930. Alternatively: L-Aspartate + NADP+ <=> Iminoaspartate + NADPH + H+ (R07407, EC 1.4.1.21). Catalysed by aspartate dehydrogenase: UP17_10930.
(2) Iminoaspartate => Quinolinate. Quinolinate + 2 H2O + Orthophosphate <=> Iminoaspartate + Glycerone phosphate (R04292, EC 2.5.1.72). Catalysed by quinolinate synthase: UP17_17470.
(3) Quinolinate => Nicotinate D-ribonucleotide. Nicotinate D-ribonucleotide + Diphosphate + CO2 <=> Quinolinate + 5-Phospho-alpha-D-ribose 1-diphosphate (R03348, EC 2.4.2.19). Catalysed by nicotinate-nucleotide pyrophosphorylase (carboxylating): UP17_17475.
(4) Nicotinate D-ribonucleotide => Deamino-NAD+. ATP + Nicotinate D-ribonucleotide <=> Diphosphate + Deamino-NAD+ (R03005, EC 2.7.7.18). Catalysed by nicotinate-nucleotide adenylyltransferase: UP17_06335, UP17_16860.
(5) Deamino-NAD+ => NAD+. ATP + Deamino-NAD+ + Ammonia <=> AMP + Diphosphate + NAD+ (R00189, EC 6.3.1.5). Catalysed by NAD+ synthase: UP17_11140.

Pyrimidine ribonucleotide biosynthesis, UMP => UDP/UTP,CDP/CTP (module M00052, complete in this genome):
(1) UMP <=> UDP. ATP + UMP <=> ADP + UDP (R00158, EC 2.7.4.22). Catalysed by uridylate kinase: pyrH (UP17_07935).
(2) UDP <=> UTP. ATP + UDP <=> ADP + UTP (R00156, EC 2.7.4.6). Catalysed by nucleoside-diphosphate kinase: UP17_15395.
(3) UTP => CTP. ATP + UTP + Ammonia <=> ADP + Orthophosphate + CTP (R00571, EC 6.3.4.2). Catalysed by CTP synthase: UP17_24300. Alternatively: ATP + UTP + L-Glutamine + H2O <=> ADP + Orthophosphate + CTP + L-Glutamate (R00573, EC 6.3.4.2). Catalysed by CTP synthase: UP17_24300.
(4) CTP <=> CDP. ATP + CDP <=> ADP + CTP (R00570, EC 2.7.4.6). Catalysed by nucleoside-diphosphate kinase: UP17_15395.

Pantothenate biosynthesis, valine/L-aspartate => pantothenate (module M00119, complete in this genome):
(1) L-Valine <=> 3-Methyl-2-oxobutanoic acid. L-Valine + 2-Oxoglutarate <=> 3-Methyl-2-oxobutanoic acid + L-Glutamate (R01214, EC 2.6.1.42). Catalysed by branched-chain amino acid aminotransferase: UP17_13070, UP17_14480.
(2) 3-Methyl-2-oxobutanoic acid => 2-Dehydropantoate. 5,10-Methylenetetrahydrofolate + 3-Methyl-2-oxobutanoic acid + H2O <=> Tetrahydrofolate + 2-Dehydropantoate (R01226, EC 2.1.2.11). Catalysed by 3-methyl-2-oxobutanoate hydroxymethyltransferase: UP17_15265.
(3) 2-Dehydropantoate => (R)-Pantoate. (R)-Pantoate + NADP+ <=> 2-Dehydropantoate + NADPH + H+ (R02472, EC 1.1.1.169). Catalysed by 2-dehydropantoate 2-reductase: UP17_02525, UP17_07255.
(4) New starting compound: L-Aspartate => beta-Alanine. L-Aspartate <=> beta-Alanine + CO2 (R00489, EC 4.1.1.11). Catalysed by aspartate 1-decarboxylase: UP17_15255.
(5) (R)-Pantoate + beta-Alanine => Pantothenate. ATP + (R)-Pantoate + beta-Alanine <=> AMP + Diphosphate + Pantothenate (R02473, EC 6.3.2.1). Catalysed by pantoate--beta-alanine ligase: UP17_15260.

Coenzyme A biosynthesis, pantothenate => CoA (module M00120, complete in this genome):
(1) Pantothenate => D-4'-Phosphopantothenate. ATP + Pantothenate <=> ADP + D-4'-Phosphopantothenate (R03018, EC 2.7.1.33). Catalysed by type I pantothenate kinase: UP17_02845; type III pantothenate kinase: UP17_00405.
(2) D-4'-Phosphopantothenate => (R)-4'-Phosphopantothenoyl-L-cysteine. CTP + D-4'-Phosphopantothenate + L-Cysteine <=> CMP + Diphosphate + (R)-4'-Phosphopantothenoyl-L-cysteine (R04231, EC 6.3.2.5). Catalysed by phosphopantothenoylcysteine decarboxylase / phosphopantothenate---cysteine ligase: UP17_07500.
(3) (R)-4'-Phosphopantothenoyl-L-cysteine => Pantetheine 4'-phosphate. (R)-4'-Phosphopantothenoyl-L-cysteine <=> Pantetheine 4'-phosphate + CO2 (R03269, EC 4.1.1.36). Catalysed by phosphopantothenoylcysteine decarboxylase / phosphopantothenate---cysteine ligase: UP17_07500.
(4) Pantetheine 4'-phosphate => Dephospho-CoA. ATP + Pantetheine 4'-phosphate <=> Diphosphate + Dephospho-CoA (R03035, EC 2.7.7.3). Catalysed by pantetheine-phosphate adenylyltransferase: coaD (UP17_07200).
(5) Dephospho-CoA => CoA. ATP + Dephospho-CoA <=> ADP + CoA (R00130, EC 2.7.1.24). Catalysed by dephospho-CoA kinase: UP17_18110.

Biotin biosynthesis, pimeloyl-ACP/CoA => biotin (module M00123, complete in this genome):
(1) Pimeloyl-[acyl-carrier protein] => 8-Amino-7-oxononanoate. Pimeloyl-[acyl-carrier protein] + L-Alanine <=> 8-Amino-7-oxononanoate + Acyl-carrier protein + CO2 (R10124, EC 2.3.1.47). Catalysed by 8-amino-7-oxononanoate synthase: UP17_02275.
(2) New starting compound: Pimeloyl-CoA => 8-Amino-7-oxononanoate. Pimeloyl-CoA + L-Alanine <=> 8-Amino-7-oxononanoate + CoA + CO2 (R03210, EC 2.3.1.47). Catalysed by 8-amino-7-oxononanoate synthase: UP17_02275.
(3) 8-Amino-7-oxononanoate => 7,8-Diaminononanoate. S-Adenosyl-L-methionine + 8-Amino-7-oxononanoate <=> S-Adenosyl-4-methylthio-2-oxobutanoate + 7,8-Diaminononanoate (R03231, EC 2.6.1.62). Catalysed by adenosylmethionine---8-amino-7-oxononanoate aminotransferase: UP17_21825.
(4) 7,8-Diaminononanoate => Dethiobiotin. ATP + 7,8-Diaminononanoate + CO2 <=> ADP + Orthophosphate + Dethiobiotin (R03182, EC 6.3.3.3). Catalysed by dethiobiotin synthetase: UP17_21820.
(5) Dethiobiotin => Biotin. Dethiobiotin + Sulfur donor + 2 S-Adenosyl-L-methionine + 2 e- + 2 H+ <=> Biotin + 2 L-Methionine + 2 5'-Deoxyadenosine (R01078, EC 2.8.1.6). Catalysed by biotin synthase: UP17_21805.

Molybdenum cofactor biosynthesis, GTP => molybdenum cofactor (module M00880, complete in this genome):
(1) GTP => (8S)-3',8-Cyclo-7,8-dihydroguanosine 5'-triphosphate. GTP + S-Adenosyl-L-methionine + Reduced acceptor <=> (8S)-3',8-Cyclo-7,8-dihydroguanosine 5'-triphosphate + 5'-Deoxyadenosine + L-Methionine + Acceptor (R09394, EC 4.1.99.22). Catalysed by GTP 3',8-cyclase: UP17_05850.
(2) (8S)-3',8-Cyclo-7,8-dihydroguanosine 5'-triphosphate => Precursor Z. (8S)-3',8-Cyclo-7,8-dihydroguanosine 5'-triphosphate + H2O <=> Precursor Z + Diphosphate (R11372, EC 4.6.1.17). Catalysed by cyclic pyranopterin monophosphate synthase: UP17_01540.
(3) Precursor Z => Molybdopterin. Precursor Z + 2 Thiocarboxy-[sulfur-carrier protein] <=> Molybdopterin + 2 Sulfur-carrier protein (R09395, EC 2.8.1.12). Catalysed by molybdopterin synthase catalytic subunit: UP17_24470.
(4) Molybdopterin => Adenylated molybdopterin. ATP + Molybdopterin <=> Diphosphate + Adenylated molybdopterin (R09726, EC 2.7.7.75). Catalysed by molybdopterin adenylyltransferase: UP17_18290.
(5) Adenylated molybdopterin => Molybdoenzyme molybdenum cofactor. Adenylated molybdopterin + Molybdate <=> Molybdoenzyme molybdenum cofactor + AMP + H2O (R09735, EC 2.10.1.1). Catalysed by molybdopterin molybdotransferase: UP17_02725.

Adenine ribonucleotide biosynthesis, IMP => ADP,ATP (module M00049, complete in this genome):
(1) IMP => N6-(1,2-Dicarboxyethyl)-AMP. GTP + IMP + L-Aspartate <=> GDP + Orthophosphate + N6-(1,2-Dicarboxyethyl)-AMP (R01135, EC 6.3.4.4). Catalysed by adenylosuccinate synthase: UP17_24930.
(2) N6-(1,2-Dicarboxyethyl)-AMP => AMP. N6-(1,2-Dicarboxyethyl)-AMP <=> Fumarate + AMP (R01083, EC 4.3.2.2). Catalysed by adenylosuccinate lyase: UP17_01960.
(3) AMP => ADP. ATP + AMP <=> 2 ADP (R00127, EC 2.7.4.3). Catalysed by adenylate kinase: UP17_00795.
(4) ADP => ATP. ATP + NDP <=> ADP + Nucleoside triphosphate (R00331, EC 2.7.4.6). Catalysed by nucleoside-diphosphate kinase: UP17_15395.

Lipoic acid biosynthesis, animals and bacteria, octanoyl-ACP => dihydrolipoyl-H => dihydrolipoyl-E2 (module M00883, complete in this genome):
(1) Octanoyl-[acp] => [Glycine cleavage system H]-N6-octanoyl-L-lysine. Octanoyl-[acp] + Glycine cleavage system H <=> [Glycine cleavage system H]-N6-octanoyl-L-lysine + Acyl-carrier protein (R12428, EC 2.3.1.181). Catalysed by lipoyl(octanoyl) transferase: UP17_16205.
(2) [Glycine cleavage system H]-N6-octanoyl-L-lysine => Dihydrolipoylprotein. [Glycine cleavage system H]-N6-octanoyl-L-lysine + [Fe-S] cluster scaffold protein carrying a [4Fe-4S]2+ cluster + 2 S-Adenosyl-L-methionine + 2 Reduced [2Fe-2S] ferredoxin + 8 H+ <=> Dihydrolipoylprotein + [Fe-S] cluster scaffold protein + 2 Hydrogen sulfide + 4 Fe2+ + 2 L-Methionine + 2 5'-Deoxyadenosine + 2 Oxidized [2Fe-2S] ferredoxin (R12424, EC 2.8.1.8). Catalysed by lipoyl synthase: UP17_11890, UP17_23085.
(3) Dihydrolipoylprotein => Enzyme N6-(dihydrolipoyl)lysine. Dihydrolipoylprotein + Lipoyl-carrier protein E2 <=> Glycine cleavage system H + Enzyme N6-(dihydrolipoyl)lysine (R12432, EC 2.3.1.204). Catalysed by lipoyl-[GcvH]:protein N-lipoyltransferase: UP17_24415.

Cobalamin biosynthesis, anaerobic, uroporphyrinogen III => sirohydrochlorin => cobyrinate a,c-diamide (module M00924, partly present):
(1) Uroporphyrinogen III => Precorrin 2. Reaction R03194 (UP17_12940, UP17_18630), as in step 6 of module M00846.
(2) Precorrin 2 => Sirohydrochlorin. Reaction R03947 (UP17_12930), as in step 7 of module M00846.
(3) Sirohydrochlorin => Cobalt-sirohydrochlorin. Sirohydrochlorin + Cobalt ion <=> Cobalt-sirohydrochlorin + 2 H+ (R05807, EC 4.99.1.3). Catalysed by sirohydrochlorin cobaltochelatase: UP17_10405.
(4) Cobalt-sirohydrochlorin => Cobalt-factor III. Cobalt-sirohydrochlorin + S-Adenosyl-L-methionine <=> Cobalt-factor III + S-Adenosyl-L-homocysteine (R05808, EC 2.1.1.151). Catalysed by precorrin-2/cobalt-factor-2 C20-methyltransferase: UP17_10430.
(5) Cobalt-factor III => Cobalt-precorrin 4. S-Adenosyl-L-methionine + Cobalt-factor III + Reduced acceptor <=> S-Adenosyl-L-homocysteine + Cobalt-precorrin 4 + Acceptor (R11580, EC 2.1.1.272). Catalysed by cobalt-factor III methyltransferase: UP17_10400.
(6) Cobalt-precorrin 4 => Cobalt-precorrin 5A. Cobalt-precorrin 4 + S-Adenosyl-L-methionine <=> Cobalt-precorrin 5A + S-Adenosyl-L-homocysteine (R05810, EC 2.1.1.271). Catalysed by precorrin-4/cobalt-precorrin-4 C11-methyltransferase: UP17_10435.
(7) Cobalt-precorrin 5A => Cobalt-precorrin 5B. Cobalt-precorrin 5A + H2O <=> Cobalt-precorrin 5B + Acetaldehyde (R07772, EC 3.7.1.12). Catalysed by cobalt-precorrin 5A hydrolase: UP17_10440.
